Phosphotransferase system (PTS) - Clostridium botulinum BKT015925
KEGG pathway cbn02060
Organism: Clostridium botulinum BKT015925 (Prokaryotes > Bacteria > Clostridia > Clostridium)
Genes are placed on KEGG's reference pathway by orthology. The organism may not use every step.
Class: Environmental Information Processing > Membrane transport

The phosphoenolpyruvate (PEP)-dependent phosphotransferase system (PTS) is a major mechanism used by bacteria for uptake of carbohydrates, particularly hexoses, hexitols, and disaccharides, where the source of energy is from PEP. The PTS consists of two general components, enzyme I (EI) and histidine phosphocarrier protein (HPr), and of membrane-bound sugar specific permeases (enzymes II). Each enzyme II (EII) complex consists of one or two hydrophobic integral membrane domains (domains C and D) and two hydrophilic domains (domains A and B). EII complexes may exist as distinct proteins or as a single multidomain protein. The PTS catalyzes the uptake of carbohydrates and their conversion into their respective phosphoesters during transport. There are four successive phosphoryl transfers in the PTS. Initial autophosphorylation of EI, using PEP as a substrate, is followed by transfer of the phosphoryl group from EI to HPr. EIIA catalyzes the self-phosphoryl transfer from HPr after which the phosphoryl group is transferred to histidine or cysteine residues of EIIB. The sugar is transported through the membrane-bound EIIC and is phosphorylated by the appropriate sugar-specific EIIB.

Interactions and regulation (reference wiring, genes placed by orthology):
* Key: -> activation, -| inhibition, => induced expression, =| repressed expression, --- binding, -+- dissociation, ..> indirect effect, -/- lost interaction, ... state change.
* ptsI/CbC4_2098 [ptsI] -> CbC4_1428 [ptsH]/CbC4_2097 [ptsH] (phosphorylation)
* CbC4_1428 [ptsH]/CbC4_2097 [ptsH] -> the complex of CbC4_2170 [celB]/CbC4_2176 [celB] + CbC4_2172 [celA] + CbC4_2173 [celC]; the complex of CbC4_0783 [manZ]/CbC4_0944 [manZ] + CbC4_0782 [manY]/CbC4_0945 [manY] + CbC4_0780 [manXa]/CbC4_0947 [manXa]; the complex of CbC4_1694 [agaV] + CbC4_0775 [agaE]/CbC4_1692 [agaE] + CbC4_0774 [agaW]/CbC4_1693 [agaW] + CbC4_1691 [agaF]; CbC4_1691 [agaF]; the complex of CbC4_0602 [ulaC] + CbC4_0613 [ulaB]; the complex of CbC4_0945 [manY] + CbC4_0946 [gfrB]; CbC4_1080 [ptsG]/CbC4_2096 [ptsG] (phosphorylation)
* The complex of CbC4_0783 [manZ]/CbC4_0944 [manZ] + CbC4_0782 [manY]/CbC4_0945 [manY] + CbC4_0780 [manXa]/CbC4_0947 [manXa] is linked to D-Mannose 6-phosphate (relation type not given)
* CbC4_1080 [ptsG]/CbC4_2096 [ptsG] is linked to D-Glucose 6-phosphate (relation type not given)
* The complex of CbC4_0945 [manY] + CbC4_0946 [gfrB] is linked to Fructoselysine 6-phosphate/Glucoselysine-6-phosphate (relation type not given)
* CbC4_1691 [agaF] is linked to D-Galactosamine 6-phosphate (relation type not given)
* The complex of CbC4_1694 [agaV] + CbC4_0775 [agaE]/CbC4_1692 [agaE] + CbC4_0774 [agaW]/CbC4_1693 [agaW] + CbC4_1691 [agaF] is linked to N-Acetyl-D-galactosamine 6-phosphate (relation type not given)
* The complex of CbC4_0602 [ulaC] + CbC4_0613 [ulaB] is linked to L-Ascorbate 6-phosphate (relation type not given)
* The complex of CbC4_2170 [celB]/CbC4_2176 [celB] + CbC4_2172 [celA] + CbC4_2173 [celC] is linked to N,N'-Diacetylchitobiose 6'-phosphate/6-Phospho-beta-D-glucosyl-(1,4)-D-glucose (relation type not given)
* D-Mannose is linked to the complex of CbC4_0783 [manZ]/CbC4_0944 [manZ] + CbC4_0782 [manY]/CbC4_0945 [manY] + CbC4_0780 [manXa]/CbC4_0947 [manXa] (relation type not given)
* CbC4_0909 [fruK] is linked to beta-D-Fructose 1,6-bisphosphate (relation type not given)
* D-Glucose/D-Glucoside is linked to CbC4_1080 [ptsG]/CbC4_2096 [ptsG] (relation type not given)
* Fructoselysine/Glucoselysine is linked to the complex of CbC4_0945 [manY] + CbC4_0946 [gfrB] (relation type not given)
* N-Acetyl-D-galactosamine is linked to the complex of CbC4_1694 [agaV] + CbC4_0775 [agaE]/CbC4_1692 [agaE] + CbC4_0774 [agaW]/CbC4_1693 [agaW] + CbC4_1691 [agaF] (relation type not given)
* D-Galactosamine is linked to CbC4_1691 [agaF] (relation type not given)
* Ascorbate is linked to the complex of CbC4_0602 [ulaC] + CbC4_0613 [ulaB] (relation type not given)
* Cellobiose/Chitobiose is linked to the complex of CbC4_2170 [celB]/CbC4_2176 [celB] + CbC4_2172 [celA] + CbC4_2173 [celC] (relation type not given)

Genes:
* ptsI (CbC4_0268): phosphoenolpyruvate-protein phosphotransferase [K08483; EC 2.7.3.9]
* CbC4_2098: phosphoenolpyruvate-protein phosphotransferase [K08483; EC 2.7.3.9]
* CbC4_1428: Phosphotransferase system, phosphocarrier protein HPr [K02784]
* CbC4_2097: Phosphocarrier protein HPr (Histidine-containing protein) [K02784]
* CbC4_1080: PTS enzyme II, ABC component [K20118; EC 2.7.1.199]
* CbC4_2096: PTS enzyme II, ABC component [K20118; EC 2.7.1.199]
* CbC4_2173: phosphotransferase system cellobiose-specific component IIA [K02759; EC 2.7.1.196, 2.7.1.205]
* CbC4_2172: phosphotransferase system, lactose/cellobiose-specific IIB subunit [K02760; EC 2.7.1.196, 2.7.1.205]
* CbC4_2170: PTS system, cellobiose-specific IIC component [K02761]
* CbC4_2176: phosphotransferase system, cellobiose-specific component IIC [K02761]
* CbC4_0780: PTS system, mannose/fructose/sorbose family, IIA subunit [K02793; EC 2.7.1.191]
* CbC4_0947: PTS system, IIA component [K02793; EC 2.7.1.191]
* CbC4_0782: PTS system, mannose/fructose/sorbose family, IIC subunit [K02795]
* CbC4_0783: PTS system, mannose/fructose/sorbose family, IID subunit [K02796]
* CbC4_0944: PTS system, IID component [K02796]
* CbC4_0946: PTS system, IIB component [K19507; EC 2.7.1.-]
* CbC4_0945: PIS system, IIC component [K02795, K19508]
* CbC4_1691: PTS system, mannose/fructose/sorbose family, IIA component [K02744; EC 2.7.1.-]
* CbC4_1694: PTS system, mannose/fructose/sorbose family, IIC component [K02745; EC 2.7.1.-]
* CbC4_0774: PTS system mannose/fructose/sorbose family IIC subunit [K02746]
* CbC4_1693: PTS system, mannose/fructose/sorbose family, IIC component [K02746]
* CbC4_0775: PTS system mannose/fructose/sorbose family IIC subunit [K02747]
* CbC4_1692: PTS system, mannose/fructose/sorbose family, IID component [K02747]
* CbC4_0602: Phosphotransferase system mannitol/fructose-specific IIA domain [K02821; EC 2.7.1.194]
* CbC4_0613: PTS system, IIB component [K02822; EC 2.7.1.194]
* CbC4_0909: 1-phosphofructokinase [K00882; EC 2.7.1.56]
